One subsystem of ModelinRefCondition_pgp181_9_c (bgoli/cbmpy-dev), a genome-scale metabolic model of an organism or community that the file does not name: 19 reactions.
The model file names no subsystems; reactions are grouped by the subsystem or pathway that their identifiers have in BiGG, VMH, KEGG or MetaCyc, so a group may be only a fragment of its pathway.

reaction | equation | compartment | EC | gene rule | PMID
precorrin-6A reductase | H+ + NADPH + Precorrin 6A => NADP+ + Precorrin 6B | cytosol | 1.3.1.54 | - | -
precorrin-6Y C5,15-methyltransferase (decarboxylating) | 2 S-Adenosyl-L-methionine + Precorrin 6B => 2 H+ + CO2 + 2 S-Adenosyl-L-homocysteine + Precorrin 8 | cytosol | 2.1.1.132 | - | -
Hydrogenobyrinate  <=> Hydrogenobyrinate a,c diamide | 2 ATP + H2O + 2 L-Glutamine + Reduced ferredoxin + Hydrogenobyrinate => 2 ADP + H+ + Diphosphate + 2 L-Glutamate + Oxidized ferredoxin + Hydrogenobyrinate a,c diamide | cytosol | - | - | -
chlorophyll a synthase | H+ + Chlorophyllide a + Phytyl diphosphate => Diphosphate + Chlorophyll a | cytosol | 2.5.1.62 | - | -
precorrin-2 C20-methyltransferase | S-Adenosyl-L-methionine + dihydrosirohydrochlorin => H+ + S-Adenosyl-L-homocysteine + Precorrin 3 A | cytosol | 2.1.1.130 | - | -
Precorrin 3A + Oxygen <=> Precorrin 3B | H+ + 0.5 O2 + Precorrin 3 A => Precorrin 3B | cytosol | - | - | -
precorrin-3B C17-methyltransferase | S-Adenosyl-L-methionine + Precorrin 3B => 3 H+ + S-Adenosyl-L-homocysteine + Precorrin 4 | cytosol | 2.1.1.131 | - | -
precorrin-4 C11-methyltransferase | S-Adenosyl-L-methionine + Precorrin 4 => H+ + S-Adenosyl-L-homocysteine + Precorrin 5 | cytosol | 2.1.1.133 | - | -
cob(I)yrinic acid a,c-diamide adenosyltransferase | ATP + H+ + Cob(I)yrinate a,c diamide => Adenosyl cobyrinate diamide + Inorganic triphosphate | cytosol | 2.5.1.17 | - | -
uroporphyrinogen decarboxylase (uroporphyrinogen I) | 4 H+ + Uroporphyrinogen I => 4 CO2 + Coproporphyrinogen I | cytosol | 4.1.1.37 | - | -
Mg-protoporphyrin IX magnesium-lyase | ATP + H2O + Protoporphyrin + magnesium <=> ADP + 3 H+ + Phosphate + Magnesium protoporphyrin | cytosol | 6.6.1.1 | - | -
S-adenosyl-L-methionine_magnesium-protoporphyrin-IX O-methyltransferase | S-Adenosyl-L-methionine + Magnesium protoporphyrin => S-Adenosyl-L-homocysteine + Magnesium protoporphyrin monomethyl ester | cytosol | 2.1.1.11 | - | -
magnesium-protoporphyrin-IX 13-monomethyl ester,NADPH_h2o oxidoreductase (hydroxylating) | H2O + NADP+ + Magnesium protoporphyrin monomethyl ester => H+ + NADPH + 13(1)-Hydroxy-magnesium-protoporphyrin IX 13-monomethyl ester | cytosol | - | - | -
magnesium-protoporphyrin-IX 13-monomethyl ester,NADPH_oxygen oxidoreductase (hydroxylating) | H+ + O2 + NADPH + 13(1)-Hydroxy-magnesium-protoporphyrin IX 13-monomethyl ester => 2 H2O + NADP+ + 13(1)-Oxo-magnesium-protoporphyrin IX 13-monomethyl ester | cytosol | 1.14.13.81 | - | -
magnesium-protoporphyrin-IX 13-monomethyl ester NADPH_oxygen oxidoreductase (hydroxylating) | H+ + O2 + NADPH + 13(1)-Oxo-magnesium-protoporphyrin IX 13-monomethyl ester => 2 H2O + NADP+ + Divinylprotochlorophyllide | cytosol | 1.14.13.81 | - | -
divinyl protochlorophyllide a 8-vinyl-reductase | H+ + NADPH + Divinylprotochlorophyllide => NADP+ + Protochlorophyllide | cytosol | 1.3.1.75 | - | -
magnesium-protoporphyrin-IX 13-monomethyl ester,NADPH | NADP+ + 13(1)-Oxo-magnesium-protoporphyrin IX 13-monomethyl ester => H+ + NADPH + Divinylprotochlorophyllide | cytosol | - | - | -
magnesium-protoporphyrin-IX 13-monomethyl ester,NADPH | NADP+ + 13(1)-Hydroxy-magnesium-protoporphyrin IX 13-monomethyl ester => H+ + NADPH + 13(1)-Oxo-magnesium-protoporphyrin IX 13-monomethyl ester | cytosol | - | - | -
magnesium-protoporphyrin-IX 13-monomethyl ester,NADPH_oxygen oxidoreductase (hydroxylating) | H+ + O2 + NADPH + Magnesium protoporphyrin monomethyl ester => H2O + NADP+ + 13(1)-Hydroxy-magnesium-protoporphyrin IX 13-monomethyl ester | cytosol | 1.14.13.81 | - | -

Subsystem: Porphyrin and chlorophyll metabolism